One subsystem of blankName (saracardoso/Metabolic_Models), a genome-scale metabolic model of Homo sapiens: 6 reactions and 13 genes.

reaction | equation | compartment | EC | gene rule | PMID
MAR06509 | FAD + H2O -> AMP + FMN + 2 H+ | cytosol | 3.6.1.9, 3.6.1.18 | ENPP3 or ENPP1 | 11579996, 11946484, 1315502, 5636362, 8881717, 9211338 Closed in the default model.
MAR06507 | FMN + H2O -> Pi + riboflavin | cytosol | 3.1.3.2 | ACP3 or ACP5 or ACP4 or ACP1 or PXYLP1 or ACP6 or ACP7 | 12623014, 14630025 Closed in the default model.
MAR06506 | ATP + riboflavin -> ADP + FMN + H+ | cytosol | 2.7.1.26 | RFK | 12623014, 14630025 Closed in the default model.
MAR06508 | ATP + FMN + H+ -> FAD + PPi | cytosol | 2.7.7.2 | FLAD1 or LENEP | 16643857, 2157358, 6298797 Closed in the default model.
MAR06510 | FAD + H+ + NADH -> FADH2 + NAD+ | cytosol | 1.5.1.38 | - | 10620517 Closed in the default model.
MAR06511 | FAD + H+ + NADPH -> FADH2 + NADP+ | cytosol | 1.5.1.30 | BLVRB | 10620517 Closed in the default model.

Subsystem: Riboflavin metabolism